A KEGG organism pathway
Organism: Anabaena sp. YBS01 (Prokaryotes > Bacteria > Cyanobacteriota > Anabaena)
Genes are placed on KEGG's reference pathway by orthology. The organism may not use every step.
Only part of this genome's gene assignments is listed here.

Genes:
- EH233_04760: DNA-directed RNA polymerase subunit alpha [K03040; EC 2.7.7.6]
- rpoB (EH233_10940): DNA-directed RNA polymerase subunit beta [K03043; EC 2.7.7.6]
- EH233_10945: DNA-directed RNA polymerase subunit gamma [K03046; EC 2.7.7.6]
- EH233_10950: DNA-directed RNA polymerase subunit beta' [K03046; EC 2.7.7.6]
- EH233_17980: DNA-directed RNA polymerase subunit omega [K03060; EC 2.7.7.6]

This pathway is RNA polymerase - Anabaena sp. YBS01.
KEGG pathway ann03020
Class: Genetic Information Processing > Transcription
